# Biosynthesis of amino acids - Hyphomonadaceae bacterium UKL13-1
KEGG pathway hbc01230
Organism: Hyphomonadaceae bacterium UKL13-1 (Prokaryotes > Bacteria > Alphaproteobacteria > unclassified Hyphomonadaceae)
Projected from a reference pathway through KEGG orthologs, so not all of it need apply to this organism.
Class: Pathway map

Valine/isoleucine biosynthesis, pyruvate => valine / 2-oxobutanoate => isoleucine (module M00019, complete in this genome)
1) Pyruvate => (S)-2-Acetolactate. (S)-2-Acetolactate + CO2 <=> 2 Pyruvate (R00226, EC 2.2.1.6). Catalysed by acetolactate synthase I/II/III large subunit: AEM38_04555, AEM38_06205; acetolactate synthase I/III small subunit: AEM38_04580.
2) (S)-2-Acetolactate <=> 3-Hydroxy-3-methyl-2-oxobutanoic acid (R05071, EC 1.1.1.86). Catalysed by ketol-acid reductoisomerase: AEM38_04595.
3) 3-Hydroxy-3-methyl-2-oxobutanoic acid => (R)-2,3-Dihydroxy-3-methylbutanoate. (R)-2,3-Dihydroxy-3-methylbutanoate + NADP+ <=> 3-Hydroxy-3-methyl-2-oxobutanoic acid + NADPH + H+ (R04440, EC 1.1.1.86). Catalysed by ketol-acid reductoisomerase: AEM38_04595.
  Alternative to steps 2-3: (S)-2-Acetolactate => (R)-2,3-Dihydroxy-3-methylbutanoate. (R)-2,3-Dihydroxy-3-methylbutanoate + NADP+ <=> (S)-2-Acetolactate + NADPH + H+ (R04439, EC 1.1.1.86). Catalysed by ketol-acid reductoisomerase: AEM38_04595.
4) (R)-2,3-Dihydroxy-3-methylbutanoate => 3-Methyl-2-oxobutanoic acid. (R)-2,3-Dihydroxy-3-methylbutanoate <=> 3-Methyl-2-oxobutanoic acid + H2O (R04441, EC 4.2.1.9). Catalysed by dihydroxy-acid dehydratase: AEM38_06700.
5) 3-Methyl-2-oxobutanoic acid <=> L-Valine. L-Valine + 2-Oxoglutarate <=> 3-Methyl-2-oxobutanoic acid + L-Glutamate (R01214, EC 2.6.1.42). Catalysed by branched-chain amino acid aminotransferase: AEM38_09475.
6) New starting compound: 2-Oxobutanoate => (S)-2-Aceto-2-hydroxybutanoate. Pyruvate + 2-Oxobutanoate <=> (S)-2-Aceto-2-hydroxybutanoate + CO2 (R08648, EC 2.2.1.6). Catalysed by acetolactate synthase I/II/III large subunit: AEM38_04555, AEM38_06205; acetolactate synthase I/III small subunit: AEM38_04580.
7) (S)-2-Aceto-2-hydroxybutanoate <=> (R)-3-Hydroxy-3-methyl-2-oxopentanoate (R05069, EC 1.1.1.86). Catalysed by ketol-acid reductoisomerase: AEM38_04595.
8) (R)-3-Hydroxy-3-methyl-2-oxopentanoate => (R)-2,3-Dihydroxy-3-methylpentanoate. (R)-2,3-Dihydroxy-3-methylpentanoate + NADP+ <=> (R)-3-Hydroxy-3-methyl-2-oxopentanoate + NADPH + H+ (R05068, EC 1.1.1.86). Catalysed by ketol-acid reductoisomerase: AEM38_04595.
9) (R)-2,3-Dihydroxy-3-methylpentanoate => (S)-3-Methyl-2-oxopentanoic acid. (R)-2,3-Dihydroxy-3-methylpentanoate <=> (S)-3-Methyl-2-oxopentanoic acid + H2O (R05070, EC 4.2.1.9). Catalysed by dihydroxy-acid dehydratase: AEM38_06700.
10) (S)-3-Methyl-2-oxopentanoic acid <=> L-Isoleucine. L-Isoleucine + 2-Oxoglutarate <=> (S)-3-Methyl-2-oxopentanoic acid + L-Glutamate (R02199, EC 2.6.1.42). Catalysed by branched-chain amino acid aminotransferase: AEM38_09475.

Lysine biosynthesis, succinyl-DAP pathway, aspartate => lysine (module M00016, complete in this genome)
1) L-Aspartate => 4-Phospho-L-aspartate. ATP + L-Aspartate <=> ADP + 4-Phospho-L-aspartate (R00480, EC 2.7.2.4). Catalysed by aspartate kinase: AEM38_04165.
2) 4-Phospho-L-aspartate => L-Aspartate 4-semialdehyde. L-Aspartate 4-semialdehyde + Orthophosphate + NADP+ <=> 4-Phospho-L-aspartate + NADPH + H+ (R02291, EC 1.2.1.11). Catalysed by aspartate-semialdehyde dehydrogenase: AEM38_13365.
3) L-Aspartate 4-semialdehyde => (2S,4S)-4-Hydroxy-2,3,4,5-tetrahydrodipicolinate. L-Aspartate 4-semialdehyde + Pyruvate <=> (2S,4S)-4-Hydroxy-2,3,4,5-tetrahydrodipicolinate + H2O (R10147, EC 4.3.3.7). Catalysed by 4-hydroxy-tetrahydrodipicolinate synthase: AEM38_09130.
4) (2S,4S)-4-Hydroxy-2,3,4,5-tetrahydrodipicolinate => 2,3,4,5-Tetrahydrodipicolinate. 2,3,4,5-Tetrahydrodipicolinate + NAD+ + H2O <=> (2S,4S)-4-Hydroxy-2,3,4,5-tetrahydrodipicolinate + NADH + H+ (R04198, EC 1.17.1.8). Catalysed by 4-hydroxy-tetrahydrodipicolinate reductase: AEM38_16170. Alternatively: 2,3,4,5-Tetrahydrodipicolinate + NADP+ + H2O <=> (2S,4S)-4-Hydroxy-2,3,4,5-tetrahydrodipicolinate + NADPH + H+ (R04199, EC 1.17.1.8). Catalysed by 4-hydroxy-tetrahydrodipicolinate reductase: AEM38_16170.
5) 2,3,4,5-Tetrahydrodipicolinate => N-Succinyl-2-L-amino-6-oxoheptanedioate. Succinyl-CoA + 2,3,4,5-Tetrahydrodipicolinate + H2O <=> CoA + N-Succinyl-2-L-amino-6-oxoheptanedioate (R04365, EC 2.3.1.117). Catalysed by 2,3,4,5-tetrahydropyridine-2,6-dicarboxylate N-succinyltransferase: AEM38_03610.
6) N-Succinyl-2-L-amino-6-oxoheptanedioate => N-Succinyl-LL-2,6-diaminoheptanedioate. N-Succinyl-LL-2,6-diaminoheptanedioate + 2-Oxoglutarate <=> N-Succinyl-2-L-amino-6-oxoheptanedioate + L-Glutamate (R04475, EC 2.6.1.17). Catalysed by acetylornithine/N-succinyldiaminopimelate aminotransferase: AEM38_02730; N-succinyldiaminopimelate aminotransferase: AEM38_15760.
7) N-Succinyl-LL-2,6-diaminoheptanedioate => LL-2,6-Diaminoheptanedioate. N-Succinyl-LL-2,6-diaminoheptanedioate + H2O <=> Succinate + LL-2,6-Diaminoheptanedioate (R02734, EC 3.5.1.18). Catalysed by succinyl-diaminopimelate desuccinylase: AEM38_03625.
8) LL-2,6-Diaminoheptanedioate <=> meso-2,6-Diaminoheptanedioate (R02735, EC 5.1.1.7). Catalysed by diaminopimelate epimerase: AEM38_03550.
9) meso-2,6-Diaminoheptanedioate => L-Lysine. meso-2,6-Diaminoheptanedioate <=> L-Lysine + CO2 (R00451, EC 4.1.1.20). Catalysed by diaminopimelate decarboxylase: AEM38_10845.

Tryptophan biosynthesis, chorismate => tryptophan (module M00023, complete in this genome)
1) Chorismate => Anthranilate. Chorismate + Ammonia <=> Anthranilate + Pyruvate + H2O (R00985, EC 4.1.3.27). Catalysed by anthranilate synthase component I: AEM38_07625; anthranilate synthase component II: AEM38_07630. Alternatively: Chorismate + L-Glutamine <=> Anthranilate + Pyruvate + L-Glutamate (R00986, EC 4.1.3.27). Catalysed by anthranilate synthase component I: AEM38_07625; anthranilate synthase component II: AEM38_07630.
2) Anthranilate => N-(5-Phospho-D-ribosyl)anthranilate. N-(5-Phospho-D-ribosyl)anthranilate + Diphosphate <=> Anthranilate + 5-Phospho-alpha-D-ribose 1-diphosphate (R01073, EC 2.4.2.18). Catalysed by anthranilate phosphoribosyltransferase: AEM38_07635.
3) N-(5-Phospho-D-ribosyl)anthranilate <=> 1-(2-Carboxyphenylamino)-1-deoxy-D-ribulose 5-phosphate (R03509, EC 5.3.1.24). Catalysed by phosphoribosylanthranilate isomerase: AEM38_00120.
4) 1-(2-Carboxyphenylamino)-1-deoxy-D-ribulose 5-phosphate => Indoleglycerol phosphate. 1-(2-Carboxyphenylamino)-1-deoxy-D-ribulose 5-phosphate <=> Indoleglycerol phosphate + CO2 + H2O (R03508, EC 4.1.1.48). Catalysed by indole-3-glycerol phosphate synthase: AEM38_07640.
5) Indoleglycerol phosphate => L-Tryptophan. L-Serine + Indoleglycerol phosphate <=> L-Tryptophan + D-Glyceraldehyde 3-phosphate + H2O (R02722, EC 4.2.1.20). Catalysed by tryptophan synthase alpha chain: trpA (AEM38_00130); tryptophan synthase beta chain: AEM38_00125.

Ornithine biosynthesis, glutamate => ornithine (module M00028, complete in this genome)
1) L-Glutamate => N-Acetyl-L-glutamate. Acetyl-CoA + L-Glutamate <=> CoA + N-Acetyl-L-glutamate (R00259, EC 2.3.1.1). Catalysed by glutamate N-acetyltransferase / amino-acid N-acetyltransferase: AEM38_09590.
2) N-Acetyl-L-glutamate => N-Acetyl-L-glutamate 5-phosphate. ATP + N-Acetyl-L-glutamate <=> ADP + N-Acetyl-L-glutamate 5-phosphate (R02649, EC 2.7.2.8). Catalysed by acetylglutamate kinase: AEM38_03590.
3) N-Acetyl-L-glutamate 5-phosphate => N-Acetyl-L-glutamate 5-semialdehyde. N-Acetyl-L-glutamate 5-semialdehyde + Orthophosphate + NADP+ <=> N-Acetyl-L-glutamate 5-phosphate + NADPH + H+ (R03443, EC 1.2.1.38). Catalysed by N-acetyl-gamma-glutamyl-phosphate reductase: argC (AEM38_01975).
4) N-Acetyl-L-glutamate 5-semialdehyde => N-Acetylornithine. N-Acetylornithine + 2-Oxoglutarate <=> N-Acetyl-L-glutamate 5-semialdehyde + L-Glutamate (R02283, EC 2.6.1.11). Catalysed by acetylornithine/N-succinyldiaminopimelate aminotransferase: AEM38_02730.
5) N-Acetylornithine => L-Ornithine. N-Acetylornithine + H2O <=> Acetate + L-Ornithine (R00669, EC 3.5.1.16). Catalysed by acetylornithine deacetylase: AEM38_14795. Alternatively: N-Acetylornithine + L-Glutamate <=> L-Ornithine + N-Acetyl-L-glutamate (R02282, EC 2.3.1.35). Catalysed by glutamate N-acetyltransferase / amino-acid N-acetyltransferase: AEM38_09590.

Threonine biosynthesis, aspartate => homoserine => threonine (module M00018, complete in this genome)
1) L-Aspartate => 4-Phospho-L-aspartate. Reaction R00480 (AEM38_04165), as in step 1 of module M00016.
2) 4-Phospho-L-aspartate => L-Aspartate 4-semialdehyde. Reaction R02291 (AEM38_13365), as in step 2 of module M00016.
3) L-Aspartate 4-semialdehyde => L-Homoserine. L-Homoserine + NAD+ <=> L-Aspartate 4-semialdehyde + NADH + H+ (R01773, EC 1.1.1.3). Catalysed by homoserine dehydrogenase: AEM38_07455. Alternatively: L-Homoserine + NADP+ <=> L-Aspartate 4-semialdehyde + NADPH + H+ (R01775, EC 1.1.1.3). Catalysed by homoserine dehydrogenase: AEM38_07455.
4) L-Homoserine => O-Phospho-L-homoserine. ATP + L-Homoserine <=> ADP + O-Phospho-L-homoserine (R01771, EC 2.7.1.39). Catalysed by homoserine kinase type II: AEM38_10420.
5) O-Phospho-L-homoserine => L-Threonine. O-Phospho-L-homoserine + H2O <=> L-Threonine + Orthophosphate (R01466, EC 4.2.3.1). Catalysed by threonine synthase: AEM38_11540.

Pentose phosphate pathway, non-oxidative phase, fructose-6P => ribose-5P (module M00007, complete in this genome)
1) D-Fructose 6-phosphate + D-Glyceraldehyde 3-phosphate <=> D-Erythrose 4-phosphate + D-Xylulose 5-phosphate (R01067, EC 2.2.1.1). Catalysed by transketolase: AEM38_13485.
2) D-Erythrose 4-phosphate + D-Fructose 6-phosphate <=> Sedoheptulose 7-phosphate + D-Glyceraldehyde 3-phosphate. Sedoheptulose 7-phosphate + D-Glyceraldehyde 3-phosphate <=> D-Erythrose 4-phosphate + D-Fructose 6-phosphate (R08575, EC 2.2.1.2). Catalysed by transaldolase: AEM38_13175.
3) Sedoheptulose 7-phosphate + D-Glyceraldehyde 3-phosphate <=> D-Ribose 5-phosphate + D-Xylulose 5-phosphate (R01641, EC 2.2.1.1). Catalysed by transketolase: AEM38_13485.
4) D-Xylulose 5-phosphate <=> D-Ribulose 5-phosphate. D-Ribulose 5-phosphate <=> D-Xylulose 5-phosphate (R01529, EC 5.1.3.1). Catalysed by ribulose-phosphate 3-epimerase: AEM38_13200.
5) D-Ribulose 5-phosphate <=> D-Ribose 5-phosphate. D-Ribose 5-phosphate <=> D-Ribulose 5-phosphate (R01056, EC 5.3.1.6). Catalysed by ribose 5-phosphate isomerase A: AEM38_05770; ribose 5-phosphate isomerase B: AEM38_02825.

Serine biosynthesis, glycerate-3P => serine (module M00020, complete in this genome)
1) 3-Phospho-D-glycerate <=> 3-Phosphonooxypyruvate. 3-Phospho-D-glycerate + NAD+ <=> 3-Phosphonooxypyruvate + NADH + H+ (R01513, EC 1.1.1.95). Catalysed by D-3-phosphoglycerate dehydrogenase / 2-oxoglutarate reductase: AEM38_11640.
2) 3-Phosphonooxypyruvate <=> O-Phospho-L-serine. O-Phospho-L-serine + 2-Oxoglutarate <=> 3-Phosphonooxypyruvate + L-Glutamate (R04173, EC 2.6.1.52). Catalysed by phosphoserine aminotransferase: AEM38_11645.
3) O-Phospho-L-serine => L-Serine. O-Phospho-L-serine + H2O <=> L-Serine + Orthophosphate (R00582, EC 3.1.3.3). Catalysed by phosphoserine phosphatase: AEM38_01900; phosphoserine phosphatase: AEM38_01920.

Citrate cycle, first carbon oxidation, oxaloacetate => 2-oxoglutarate (module M00010, complete in this genome)
1) Oxaloacetate + Acetyl-CoA => Citrate. Citrate + CoA <=> Acetyl-CoA + H2O + Oxaloacetate (R00351, EC 2.3.3.1). Catalysed by citrate synthase: gltA (AEM38_05880).
2) Citrate => Isocitrate. Citrate <=> cis-Aconitate + H2O (R01325, EC 4.2.1.3). Catalysed by aconitate hydratase: AEM38_01695. Then: Isocitrate <=> cis-Aconitate + H2O (R01900, EC 4.2.1.3). Catalysed by aconitate hydratase: AEM38_01695. Alternatively: Citrate <=> Isocitrate (R01324, EC 4.2.1.3). Catalysed by aconitate hydratase: AEM38_01695.
3) Isocitrate => 2-Oxoglutarate. Isocitrate + NADP+ <=> Oxalosuccinate + NADPH + H+ (R01899, EC 1.1.1.42). Catalysed by isocitrate dehydrogenase: AEM38_09550. Then: Oxalosuccinate <=> 2-Oxoglutarate + CO2 (R00268, EC 1.1.1.42). Catalysed by isocitrate dehydrogenase: AEM38_09550. Alternatively: Isocitrate + NADP+ <=> 2-Oxoglutarate + CO2 + NADPH + H+ (R00267, EC 1.1.1.42). Catalysed by isocitrate dehydrogenase: AEM38_09550.

Proline biosynthesis, glutamate => proline (module M00015, complete in this genome)
1) L-Glutamate => L-Glutamyl 5-phosphate. ATP + L-Glutamate <=> ADP + L-Glutamyl 5-phosphate (R00239, EC 2.7.2.11). Catalysed by glutamate 5-kinase: AEM38_12525.
2) L-Glutamyl 5-phosphate => L-Glutamate 5-semialdehyde. L-Glutamate 5-semialdehyde + Orthophosphate + NADP+ <=> L-Glutamyl 5-phosphate + NADPH + H+ (R03313, EC 1.2.1.41). Catalysed by glutamate-5-semialdehyde dehydrogenase: proA (AEM38_00475).
3) L-Glutamate 5-semialdehyde => (S)-1-Pyrroline-5-carboxylate. L-Glutamate 5-semialdehyde <=> (S)-1-Pyrroline-5-carboxylate + H2O (R03314). Non-enzymatic.
4) (S)-1-Pyrroline-5-carboxylate => L-Proline. L-Proline + NADP+ <=> (S)-1-Pyrroline-5-carboxylate + NADPH + H+ (R01251, EC 1.5.1.2). Catalysed by pyrroline-5-carboxylate reductase: AEM38_09500.

Arginine biosynthesis, ornithine => arginine (module M00844, complete in this genome)
1) Carbamoyl phosphate + L-Ornithine => L-Citrulline. Carbamoyl phosphate + L-Ornithine <=> Orthophosphate + L-Citrulline (R01398, EC 2.1.3.3). Catalysed by ornithine carbamoyltransferase: AEM38_02735.
2) L-Citrulline + L-Aspartate => N-(L-Arginino)succinate. ATP + L-Citrulline + L-Aspartate <=> AMP + Diphosphate + N-(L-Arginino)succinate (R01954, EC 6.3.4.5). Catalysed by argininosuccinate synthase: AEM38_13240.
3) N-(L-Arginino)succinate => L-Arginine + Fumarate. N-(L-Arginino)succinate <=> Fumarate + L-Arginine (R01086, EC 4.3.2.1). Catalysed by argininosuccinate lyase: AEM38_10835.

Cysteine biosynthesis, serine => cysteine (module M00021, complete in this genome)
1) L-Serine => O-Acetyl-L-serine. L-Serine + Acetyl-CoA <=> O-Acetyl-L-serine + CoA (R00586, EC 2.3.1.30). Catalysed by serine O-acetyltransferase: AEM38_09160.
2) O-Acetyl-L-serine + Hydrogen sulfide => L-Cysteine. O-Acetyl-L-serine + Hydrogen sulfide <=> L-Cysteine + Acetate (R00897, EC 2.5.1.47). Catalysed by cysteine synthase: AEM38_14765, AEM38_15765.

Methionine biosynthesis, aspartate => homoserine => methionine (module M00017, partly present)
1) L-Aspartate => 4-Phospho-L-aspartate. Reaction R00480 (AEM38_04165), as in step 1 of module M00016.
2) 4-Phospho-L-aspartate => L-Aspartate 4-semialdehyde. Reaction R02291 (AEM38_13365), as in step 2 of module M00016.
3) L-Aspartate 4-semialdehyde => L-Homoserine. Reaction R01773 (AEM38_07455), as in step 3 of module M00018. Alternatively: Reaction R01775 (AEM38_07455), as in step 3 of module M00018.
4) L-Homoserine => O-Succinyl-L-homoserine. Succinyl-CoA + L-Homoserine <=> CoA + O-Succinyl-L-homoserine (R01777, EC 2.3.1.46). Catalysed by homoserine O-acetyltransferase/O-succinyltransferase: metX (AEM38_10810).
5) O-Succinyl-L-homoserine => L-Cystathionine. Reaction R03260. No gene is listed for this step.
6) From the product of step 3: L-Homoserine => O-Phospho-L-homoserine. Reaction R01771 (AEM38_10420), as in step 4 of module M00018.
7) O-Phospho-L-homoserine => L-Cystathionine. Reaction R13363. No gene is listed for this step.
8) L-Cystathionine => L-Homocysteine. L-Cystathionine + H2O <=> L-Homocysteine + Ammonia + Pyruvate (R01286, EC 4.4.1.13). Catalysed by cysteine-S-conjugate beta-lyase: AEM38_10610.
9) L-Homocysteine => L-Methionine. 5-Methyltetrahydrofolate + L-Homocysteine <=> Tetrahydrofolate + L-Methionine (R00946, EC 2.1.1.13). Catalysed by 5-methyltetrahydrofolate--homocysteine methyltransferase: AEM38_06720, AEM38_06725. Alternatively: 5-Methyltetrahydropteroyltri-L-glutamate + L-Homocysteine <=> Tetrahydropteroyltri-L-glutamate + L-Methionine (R04405, EC 2.1.1.14). Catalysed by 5-methyltetrahydropteroyltriglutamate--homocysteine methyltransferase: AEM38_03130.

Histidine biosynthesis, PRPP => histidine (module M00026, partly present)
1) 5-Phospho-alpha-D-ribose 1-diphosphate => 1-(5-Phospho-D-ribosyl)-ATP. 1-(5-Phospho-D-ribosyl)-ATP + Diphosphate <=> ATP + 5-Phospho-alpha-D-ribose 1-diphosphate (R01071, EC 2.4.2.17). Catalysed by ATP phosphoribosyltransferase: AEM38_12420; ATP phosphoribosyltransferase regulatory subunit: AEM38_12425.
2) 1-(5-Phospho-D-ribosyl)-ATP => Phosphoribosyl-AMP. 1-(5-Phospho-D-ribosyl)-ATP + H2O <=> Phosphoribosyl-AMP + Diphosphate (R04035, EC 3.6.1.31). Catalysed by phosphoribosyl-ATP pyrophosphohydrolase: AEM38_15745.
3) Phosphoribosyl-AMP => 5-(5-Phospho-D-ribosylaminoformimino)-1-(5-phosphoribosyl)-imidazole-4-carboxamide. Phosphoribosyl-AMP + H2O <=> 5-(5-Phospho-D-ribosylaminoformimino)-1-(5-phosphoribosyl)-imidazole-4-carboxamide (R04037, EC 3.5.4.19). Catalysed by phosphoribosyl-AMP cyclohydrolase: AEM38_01775.
4) 5-(5-Phospho-D-ribosylaminoformimino)-1-(5-phosphoribosyl)-imidazole-4-carboxamide <=> N-(5'-Phospho-D-1'-ribulosylformimino)-5-amino-1-(5''-phospho-D-ribosyl)-4-imidazolecarboxamide (R04640, EC 5.3.1.16). Catalysed by phosphoribosylformimino-5-aminoimidazole carboxamide ribotide isomerase: AEM38_15735.
5) N-(5'-Phospho-D-1'-ribulosylformimino)-5-amino-1-(5''-phospho-D-ribosyl)-4-imidazolecarboxamide => D-erythro-1-(Imidazol-4-yl)glycerol 3-phosphate. N-(5'-Phospho-D-1'-ribulosylformimino)-5-amino-1-(5''-phospho-D-ribosyl)-4-imidazolecarboxamide + L-Glutamine <=> D-erythro-1-(Imidazol-4-yl)glycerol 3-phosphate + 1-(5'-Phosphoribosyl)-5-amino-4-imidazolecarboxamide + L-Glutamate (R04558, EC 4.3.2.10). Catalysed by imidazole glycerol-phosphate synthase subunit HisF: AEM38_15740; imidazole glycerol-phosphate synthase subunit HisH: AEM38_15730.
6) D-erythro-1-(Imidazol-4-yl)glycerol 3-phosphate => 3-(Imidazol-4-yl)-2-oxopropyl phosphate. D-erythro-1-(Imidazol-4-yl)glycerol 3-phosphate <=> 3-(Imidazol-4-yl)-2-oxopropyl phosphate + H2O (R03457, EC 4.2.1.19). Catalysed by imidazoleglycerol-phosphate dehydratase: AEM38_15725.
7) 3-(Imidazol-4-yl)-2-oxopropyl phosphate => L-Histidinol phosphate. Reaction R03243. No gene is listed for this step.
8) L-Histidinol phosphate => L-Histidinol. Reaction R03013. No gene is listed for this step.
9) L-Histidinol => L-Histidinal. L-Histidinol + NAD+ <=> L-Histidinal + NADH + H+ (R03012, EC 1.1.1.23). Catalysed by histidinol dehydrogenase: AEM38_03270.
10) L-Histidinal => L-Histidine. L-Histidinal + H2O + NAD+ <=> L-Histidine + NADH + H+ (R01163, EC 1.1.1.23). Catalysed by histidinol dehydrogenase: AEM38_03270.

Shikimate pathway, phosphoenolpyruvate + erythrose-4P => chorismate (module M00022, partly present)
1) Phosphoenolpyruvate + D-Erythrose 4-phosphate => 2-Dehydro-3-deoxy-D-arabino-heptonate 7-phosphate. Phosphoenolpyruvate + D-Erythrose 4-phosphate + H2O <=> 2-Dehydro-3-deoxy-D-arabino-heptonate 7-phosphate + Orthophosphate (R01826, EC 2.5.1.54). Catalysed by 3-deoxy-7-phosphoheptulonate synthase: AEM38_05845.
2) 2-Dehydro-3-deoxy-D-arabino-heptonate 7-phosphate => 3-Dehydroquinate. Reaction R03083. No gene is listed for this step.
3) 3-Dehydroquinate => 3-Dehydroshikimate. 3-Dehydroquinate <=> 3-Dehydroshikimate + H2O (R03084, EC 4.2.1.10). Catalysed by 3-dehydroquinate dehydratase II: AEM38_07805.
4) 3-Dehydroshikimate => Shikimate. Reaction R02413. No gene is listed for this step.
5) Shikimate => Shikimate 3-phosphate. ATP + Shikimate <=> ADP + Shikimate 3-phosphate (R02412, EC 2.7.1.71). Catalysed by shikimate kinase: AEM38_11110.
6) Shikimate 3-phosphate => 5-O-(1-Carboxyvinyl)-3-phosphoshikimate. Phosphoenolpyruvate + Shikimate 3-phosphate <=> Orthophosphate + 5-O-(1-Carboxyvinyl)-3-phosphoshikimate (R03460, EC 2.5.1.19). Catalysed by 3-phosphoshikimate 1-carboxyvinyltransferase: AEM38_00095.
7) 5-O-(1-Carboxyvinyl)-3-phosphoshikimate => Chorismate. 5-O-(1-Carboxyvinyl)-3-phosphoshikimate <=> Chorismate + Orthophosphate (R01714, EC 4.2.3.5). Catalysed by chorismate synthase: AEM38_09025.

Glycolysis, core module involving three-carbon compounds (module M00002, partly present)
1) Glycerone phosphate <=> D-Glyceraldehyde 3-phosphate. D-Glyceraldehyde 3-phosphate <=> Glycerone phosphate (R01015, EC 5.3.1.1). Catalysed by triosephosphate isomerase (TIM): AEM38_07615.
2) D-Glyceraldehyde 3-phosphate <=> 3-Phospho-D-glyceroyl phosphate. D-Glyceraldehyde 3-phosphate + Orthophosphate + NAD+ <=> 3-Phospho-D-glyceroyl phosphate + NADH + H+ (R01061, EC 1.2.1.12). Catalysed by glyceraldehyde 3-phosphate dehydrogenase (phosphorylating): gapA (AEM38_13020).
3) 3-Phospho-D-glyceroyl phosphate <=> 3-Phospho-D-glycerate. ATP + 3-Phospho-D-glycerate <=> ADP + 3-Phospho-D-glyceroyl phosphate (R01512, EC 2.7.2.3). Catalysed by phosphoglycerate kinase: pgk (AEM38_13010).
4) 3-Phospho-D-glycerate <=> 2-Phospho-D-glycerate. 2-Phospho-D-glycerate <=> 3-Phospho-D-glycerate (R01518, EC 5.4.2.11). Catalysed by 2,3-bisphosphoglycerate-dependent phosphoglycerate mutase: gpmA (AEM38_14895); 2,3-bisphosphoglycerate-dependent phosphoglycerate mutase: AEM38_01935.
5) 2-Phospho-D-glycerate <=> Phosphoenolpyruvate. 2-Phospho-D-glycerate <=> Phosphoenolpyruvate + H2O (R00658, EC 4.2.1.11). Catalysed by enolase 1/2/3: eno (AEM38_08020).
6) Phosphoenolpyruvate => Pyruvate. Reaction R00200. No gene is listed for this step.

Isoleucine biosynthesis, pyruvate => 2-oxobutanoate (module M00535, partly present)
1) Pyruvate => (R)-2-Methylmalate. Reaction R07399. No gene is listed for this step.
2) (R)-2-Methylmalate => 2-Methylmaleate. (R)-2-Methylmalate <=> 2-Methylmaleate + H2O (R03896, EC 4.2.1.35). Catalysed by 3-isopropylmalate/(R)-2-methylmalate dehydratase large subunit: AEM38_14115, AEM38_15180; 3-isopropylmalate/(R)-2-methylmalate dehydratase small subunit: AEM38_14100, AEM38_15175.
3) 2-Methylmaleate => D-erythro-3-Methylmalate. 2-Methylmaleate + H2O <=> D-erythro-3-Methylmalate (R03898, EC 4.2.1.35). Catalysed by 3-isopropylmalate/(R)-2-methylmalate dehydratase large subunit: AEM38_14115, AEM38_15180; 3-isopropylmalate/(R)-2-methylmalate dehydratase small subunit: AEM38_14100, AEM38_15175.
4) D-erythro-3-Methylmalate => 2-Oxobutanoate. 2-Oxobutanoate + CO2 + NADH + H+ <=> D-erythro-3-Methylmalate + NAD+ (R00994, EC 1.1.1.85). Catalysed by 3-isopropylmalate dehydrogenase: AEM38_14090.

Further reactions
  N-Acetyl-L-citrulline => L-Citrulline. N-Acetyl-L-citrulline + H2O <=> Acetate + L-Citrulline (R09107, EC 3.5.1.16). Catalysed by acetylornithine deacetylase: AEM38_14795.
  L-Threonine => 2-Oxobutanoate. L-Threonine <=> 2-Oxobutanoate + Ammonia (R00996, EC 4.3.1.19). Catalysed by threonine dehydratase: AEM38_00360, AEM38_06090.
  L-Methionine => S-Adenosyl-L-methionine. Orthophosphate + Diphosphate + S-Adenosyl-L-methionine <=> ATP + L-Methionine + H2O (R00177, EC 2.5.1.6). Catalysed by S-adenosylmethionine synthetase: AEM38_14800.
  D-Fructose 1,6-bisphosphate <=> D-Glyceraldehyde 3-phosphate. D-Fructose 1,6-bisphosphate <=> Glycerone phosphate + D-Glyceraldehyde 3-phosphate (R01068, EC 4.1.2.13). Catalysed by fructose-bisphosphate aldolase, class I: AEM38_13005.
  Prephenate => Phenylpyruvate. Prephenate <=> Phenylpyruvate + H2O + CO2 (R01373, EC 4.2.1.51). Catalysed by prephenate dehydratase: AEM38_13615.
  Phenylpyruvate => L-Phenylalanine. L-Phenylalanine + 2-Oxoglutarate <=> Phenylpyruvate + L-Glutamate (R00694, EC 2.6.1.1). Catalysed by aspartate aminotransferase: AEM38_11440.
  3-(4-Hydroxyphenyl)pyruvate => L-Tyrosine. L-Tyrosine + 2-Oxoglutarate <=> 3-(4-Hydroxyphenyl)pyruvate + L-Glutamate (R00734, EC 2.6.1.1). Catalysed by aspartate aminotransferase: AEM38_11440.
  L-Arogenate => L-Phenylalanine. L-Arogenate <=> L-Phenylalanine + H2O + CO2 (R00691, EC 4.2.1.51). Catalysed by prephenate dehydratase: AEM38_13615.
  D-Ribose 5-phosphate => 5-Phospho-alpha-D-ribose 1-diphosphate. ATP + D-Ribose 5-phosphate <=> AMP + 5-Phospho-alpha-D-ribose 1-diphosphate (R01049, EC 2.7.6.1). Catalysed by ribose-phosphate pyrophosphokinase: AEM38_09530.
  3-Methyl-2-oxobutanoic acid => alpha-Isopropylmalate. alpha-Isopropylmalate + CoA <=> Acetyl-CoA + 3-Methyl-2-oxobutanoic acid + H2O (R01213, EC 2.3.3.13). Catalysed by 2-isopropylmalate synthase: AEM38_09110.
  alpha-Isopropylmalate => (2R,3S)-3-Isopropylmalate. (2R,3S)-3-Isopropylmalate <=> alpha-Isopropylmalate (R10170, EC 4.2.1.33). Catalysed by 3-isopropylmalate/(R)-2-methylmalate dehydratase large subunit: AEM38_14115, AEM38_15180; 3-isopropylmalate/(R)-2-methylmalate dehydratase small subunit: AEM38_14100, AEM38_15175.
  (2R,3S)-3-Isopropylmalate => 4-Methyl-2-oxopentanoate. (2R,3S)-3-Isopropylmalate + NAD+ <=> 4-Methyl-2-oxopentanoate + CO2 + NADH + H+ (R10052, EC 1.1.1.85). Catalysed by 3-isopropylmalate dehydrogenase: AEM38_14090.
  L-Aspartate <=> Oxaloacetate. L-Aspartate + 2-Oxoglutarate <=> Oxaloacetate + L-Glutamate (R00355, EC 2.6.1.1). Catalysed by aspartate aminotransferase: AEM38_11440.
  L-Aspartate => L-Asparagine. ATP + L-Aspartate + L-Glutamine + H2O <=> AMP + Diphosphate + L-Asparagine + L-Glutamate (R00578, EC 6.3.5.4). Catalysed by asparagine synthase (glutamine-hydrolysing): AEM38_13085, AEM38_13095, AEM38_13865, AEM38_13965.
  L-Glutamate => L-Glutamine. ATP + L-Glutamate + Ammonia <=> ADP + Orthophosphate + L-Glutamine (R00253, EC 6.3.1.2). Catalysed by glutamine synthetase: glnA (AEM38_08335), AEM38_14285, AEM38_14290.
  L-Glutamine => L-Glutamate. 2 L-Glutamate + NADP+ <=> L-Glutamine + 2-Oxoglutarate + NADPH + H+ (R00114, EC 1.4.1.13). Catalysed by glutamate synthase (NADPH) large chain: AEM38_16085; glutamate synthase (NADPH) small chain: AEM38_16080.
  L-Threonine <=> Glycine. L-Threonine <=> Glycine + Acetaldehyde (R00751, EC 4.1.2.48). Catalysed by threonine aldolase: AEM38_08675.
  Glycine <=> L-Serine. 5,10-Methylenetetrahydrofolate + Glycine + H2O <=> Tetrahydrofolate + L-Serine (R00945, EC 2.1.2.1). Catalysed by glycine hydroxymethyltransferase: glyA (AEM38_07345).
  L-Serine => Pyruvate. L-Serine <=> Pyruvate + Ammonia (R00220, EC 4.3.1.17, 4.3.1.19). Catalysed by L-serine dehydratase: AEM38_00870; threonine dehydratase: AEM38_00360, AEM38_06090.
  (S)-1-Pyrroline-5-carboxylate => L-Proline. L-Proline + NAD+ <=> (S)-1-Pyrroline-5-carboxylate + NADH + H+ (R01248, EC 1.5.1.2). Catalysed by pyrroline-5-carboxylate reductase: AEM38_09500.
  O-Phospho-L-serine => L-Cysteine. O-Phospho-L-serine + Hydrogen sulfide <=> L-Cysteine + Orthophosphate (R07274, EC 2.5.1.47). Catalysed by cysteine synthase: AEM38_14765, AEM38_15765.
  L-Phenylalanine => L-Tyrosine. Tetrahydrobiopterin + L-Phenylalanine + Oxygen <=> Dihydrobiopterin + L-Tyrosine + H2O (R01795, EC 1.14.16.1). Catalysed by phenylalanine-4-hydroxylase: AEM38_06680.
  L-Histidinol => L-Histidine. L-Histidinol + 2 NAD+ + H2O <=> L-Histidine + 2 NADH + 2 H+ (R01158, EC 1.1.1.23). Catalysed by histidinol dehydrogenase: AEM38_03270.
  L-Leucine <=> 4-Methyl-2-oxopentanoate. L-Leucine + 2-Oxoglutarate <=> 4-Methyl-2-oxopentanoate + L-Glutamate (R01090, EC 2.6.1.42). Catalysed by branched-chain amino acid aminotransferase: AEM38_09475.

Modules complete in this genome
  Valine/isoleucine biosynthesis, pyruvate => valine / 2-oxobutanoate => isoleucine (M00019)
  Serine biosynthesis, glycerate-3P => serine (M00020)
  Cysteine biosynthesis, serine => cysteine (M00021)
  Tryptophan biosynthesis, chorismate => tryptophan (M00023)
  Ornithine biosynthesis, glutamate => ornithine (M00028)
  Citrate cycle, first carbon oxidation, oxaloacetate => 2-oxoglutarate (M00010)
  PRPP biosynthesis, ribose-5P => PRPP (M00005)
  Pentose phosphate pathway, non-oxidative phase, fructose-6P => ribose-5P (M00007)
  Proline biosynthesis, glutamate => proline (M00015)
  Lysine biosynthesis, succinyl-DAP pathway, aspartate => lysine (M00016)
  Threonine biosynthesis, aspartate => homoserine => threonine (M00018)
  Isoleucine biosynthesis, threonine => 2-oxobutanoate => isoleucine (M00570)
  Leucine biosynthesis, 2-oxoisovalerate => 2-oxoisocaproate (M00432)
  Arginine biosynthesis, ornithine => arginine (M00844)
